Cardiolipin Biosynthesis CL(18:0/18:1(11Z)/22:5(7Z,10Z,13Z,16Z,19Z)/22:5(4Z,7Z,10Z,13Z,16Z)) (SMP0028146, PW029023)

Organism: Homo sapiens
Category: Metabolite Pathway / Metabolic

Description:
Cardiolipin (CL) is an important component of the inner mitochondrial membrane where it constitutes about 20% of the total lipid composition. It is essential for the optimal function of numerous enzymes that are involved in mitochondrial energy metabolism. (Wikipedia) Cardiolipin biosynthesis occurs mainly in the mitochondria, but there also exists an alternative synthesis route for CDP-diacylglycerol that takes place in the endoplasmic reticulum. This second route may supplement this pathway. All membrane-localized enzymes are coloured dark green in the image. First, dihydroxyacetone phosphate (or glycerone phosphate) from glycolysis is used by the cytosolic enzyme glycerol-3-phosphate dehydrogenase [NAD(+)] to synthesize sn-glycerol 3-phosphate. Second, the mitochondrial outer membrane enzyme glycerol-3-phosphate acyltransferase esterifies an acyl-group to the sn-1 position of sn-glycerol 3-phosphate to form 1-acyl-sn-glycerol 3-phosphate (lysophosphatidic acid or LPA). Third, the enzyme 1-acyl-sn-glycerol-3-phosphate acyltransferase converts LPA into phosphatidic acid (PA or 1,2-diacyl-sn-glycerol 3-phosphate) by esterifying an acyl-group to the sn-2 position of the glycerol backbone. PA is then transferred to the inner mitochondrial membrane to continue cardiolipin synthesis. Fourth, magnesium-dependent phosphatidate cytidylyltransferase catalyzes the conversion of PA into CDP-diacylglycerol. Fifth, CDP-diacylglycerol--glycerol-3-phosphate 3-phosphatidyltransferase synthesizes phosphatidylglycerophosphate (PGP). Sixth, phosphatidylglycerophosphatase and protein-tyrosine phosphatase dephosphorylates PGP to form phosphatidylglycerol (PG). Last, cardiolipin synthase catalyzes the synthesis of cardiolipin by transferring a phosphatidyl group from a second CDP-diacylglycerol to PG. It requires a divalent metal cation cofactor.

Proteins:
Phosphatidate cytidylyltransferase 2 (CDS2, O95674); Cardiolipin synthase (CRLS1, Q9UJA2); CDP-diacylglycerol--glycerol-3-phosphate 3-phosphatidyltransferase, mitochondrial (PGS1, Q32NB8); Glycerol-3-phosphate acyltransferase 1, mitochondrial (GPAM, Q9HCL2); Glycerol-3-phosphate dehydrogenase [NAD(+)], cytoplasmic (GPD1, P21695); Phosphatidylglycerophosphatase and protein-tyrosine phosphatase 1 (PTPMT1, Q8WUK0); 1-acyl-sn-glycerol-3-phosphate acyltransferase epsilon (AGPAT5, Q9NUQ2)

Metabolites:
CDP-DG(18:0/18:1(11Z)); CDP-DG(22:5(7Z,10Z,13Z,16Z,19Z)/22:5(4Z,7Z,10Z,13Z,16Z)); CL(18:0/18:1(11Z)/22:5(7Z,10Z,13Z,16Z,19Z)/22:5(4Z,7Z,10Z,13Z,16Z)); Coenzyme A; Cytidine monophosphate; Cytidine triphosphate; Dihydroxyacetone phosphate; Glycerol 3-phosphate; Hydrogen Ion; LPA(18:0/0:0); NAD; NADH; PA(18:0/18:1(11Z)); PG(18:0/18:1(11Z)); PGP(18:0/18:1(11Z)); Phosphate; Pyrophosphate; Stearoyl-CoA; Water; cis-Vaccenoyl-CoA

Reactions and transport:
1. NADH + Dihydroxyacetone phosphate + Hydrogen Ion => NAD + Glycerol 3-phosphate; catalyst: Glycerol-3-phosphate dehydrogenase [NAD(+)], cytoplasmic (GPD1)
2. Stearoyl-CoA + Glycerol 3-phosphate => Coenzyme A + LPA(18:0/0:0); catalyst: Glycerol-3-phosphate acyltransferase 1, mitochondrial (GPAM)
3. LPA(18:0/0:0) + cis-Vaccenoyl-CoA => Coenzyme A + PA(18:0/18:1(11Z)); catalyst: 1-acyl-sn-glycerol-3-phosphate acyltransferase epsilon (AGPAT5)
4. Cytidine triphosphate + PA(18:0/18:1(11Z)) => CDP-DG(18:0/18:1(11Z)) + Pyrophosphate; catalyst: Phosphatidate cytidylyltransferase 2 (CDS2); EC 2.7.7.41
5. CDP-DG(18:0/18:1(11Z)) + Glycerol 3-phosphate => Cytidine monophosphate + PGP(18:0/18:1(11Z)); catalyst: CDP-diacylglycerol--glycerol-3-phosphate 3-phosphatidyltransferase, mitochondrial (PGS1); EC 2.7.8.5
6. Water + PGP(18:0/18:1(11Z)) => PG(18:0/18:1(11Z)) + Phosphate; catalyst: Phosphatidylglycerophosphatase and protein-tyrosine phosphatase 1 (PTPMT1)
7. PG(18:0/18:1(11Z)) + CDP-DG(22:5(7Z,10Z,13Z,16Z,19Z)/22:5(4Z,7Z,10Z,13Z,16Z)) => Cytidine monophosphate + CL(18:0/18:1(11Z)/22:5(7Z,10Z,13Z,16Z,19Z)/22:5(4Z,7Z,10Z,13Z,16Z)); catalyst: Cardiolipin synthase (CRLS1)

Linked pathways:
Glycolysis via Dihydroxyacetone phosphate

References:
PMID 16678169, PMID 21173190, PMID 22409430, PMID 18238778, PMID 16460752, PMID 24549054, PMID 7772607, PMID 14702039, PMID 17974005